A KEGG organism pathway
Organism: Cyanobacterium endosymbiont of Epithemia clementina (Prokaryotes > Bacteria > Cyanobacteriota > unclassified Cyanobacteria)
Derived from the reference map by orthology, which does not show that the pathway is active here.
Only part of this genome's gene assignments is listed here.

Reactions
- L-Tyrosine => L-Tyrosyl-tRNA(Tyr). ATP + L-Tyrosine + tRNA(Tyr) <=> AMP + Diphosphate + L-Tyrosyl-tRNA(Tyr) (R02918, EC 6.1.1.1). Catalysed by tyrosyl-tRNA synthetase: tyrS (P3F56_00825).
- L-Alanine => L-Alanyl-tRNA. ATP + L-Alanine + tRNA(Ala) <=> AMP + Diphosphate + L-Alanyl-tRNA (R03038, EC 6.1.1.7). Catalysed by alanyl-tRNA synthetase: alaS (P3F56_03265).
- L-Arginine => L-Arginyl-tRNA(Arg). ATP + L-Arginine + tRNA(Arg) <=> AMP + Diphosphate + L-Arginyl-tRNA(Arg) (R03646, EC 6.1.1.19). Catalysed by arginyl-tRNA synthetase: argS (P3F56_09105).
- L-Asparagine => L-Asparaginyl-tRNA(Asn). ATP + L-Asparagine + tRNA(Asn) <=> AMP + Diphosphate + L-Asparaginyl-tRNA(Asn) (R03648, EC 6.1.1.22). Catalysed by asparaginyl-tRNA synthetase: asnS (P3F56_04370).
- L-Asparaginyl-tRNA(Asn) => L-Aspartyl-tRNA(Asn). L-Asparaginyl-tRNA(Asn) + L-Glutamate + Orthophosphate + ADP <=> L-Aspartyl-tRNA(Asn) + L-Glutamine + ATP + H2O (R04212, EC 6.3.5.6). Catalysed by aspartyl-tRNA(Asn)/glutamyl-tRNA(Gln) amidotransferase subunit A: gatA (P3F56_01480); aspartyl-tRNA(Asn)/glutamyl-tRNA(Gln) amidotransferase subunit B: gatB (P3F56_01825); aspartyl-tRNA(Asn)/glutamyl-tRNA(Gln) amidotransferase subunit C: gatC (P3F56_07950).
- L-Cysteine => L-Cysteinyl-tRNA(Cys). ATP + L-Cysteine + tRNA(Cys) <=> AMP + Diphosphate + L-Cysteinyl-tRNA(Cys) (R03650, EC 6.1.1.16). Catalysed by cysteinyl-tRNA synthetase: cysS (P3F56_01035).
- Glutaminyl-tRNA => L-Glutamyl-tRNA(Gln). Glutaminyl-tRNA + L-Glutamate + Orthophosphate + ADP <=> L-Glutamyl-tRNA(Gln) + L-Glutamine + ATP + H2O (R03905, EC 6.3.5.7). Catalysed by aspartyl-tRNA(Asn)/glutamyl-tRNA(Gln) amidotransferase subunit A: gatA; aspartyl-tRNA(Asn)/glutamyl-tRNA(Gln) amidotransferase subunit B: gatB; aspartyl-tRNA(Asn)/glutamyl-tRNA(Gln) amidotransferase subunit C: gatC.
- Glycine => Glycyl-tRNA(Gly). ATP + Glycine + tRNA(Gly) <=> AMP + Diphosphate + Glycyl-tRNA(Gly) (R03654, EC 6.1.1.14). Catalysed by glycyl-tRNA synthetase alpha chain: glyQ (P3F56_04620); glycyl-tRNA synthetase beta chain: glyS (P3F56_04395).
- L-Histidine => L-Histidyl-tRNA(His). ATP + L-Histidine + tRNA(His) <=> AMP + Diphosphate + L-Histidyl-tRNA(His) (R03655, EC 6.1.1.21). Catalysed by histidyl-tRNA synthetase: hisS (P3F56_07645).
- L-Isoleucine => L-Isoleucyl-tRNA(Ile). ATP + L-Isoleucine + tRNA(Ile) <=> AMP + Diphosphate + L-Isoleucyl-tRNA(Ile) (R03656, EC 6.1.1.5). Catalysed by isoleucyl-tRNA synthetase: ileS (P3F56_07590).
- L-Leucine => L-Leucyl-tRNA. ATP + L-Leucine + tRNA(Leu) <=> AMP + Diphosphate + L-Leucyl-tRNA (R03657, EC 6.1.1.4). Catalysed by leucyl-tRNA synthetase: leuS (P3F56_01655).
- L-Methionine => L-Methionyl-tRNA. ATP + L-Methionine + tRNA(Met) <=> AMP + Diphosphate + L-Methionyl-tRNA (R03659, EC 6.1.1.10). Catalysed by methionyl-tRNA synthetase: metG (P3F56_06340).
- L-Methionyl-tRNA + 10-Formyltetrahydrofolate <=> Tetrahydrofolate + N-Formylmethionyl-tRNA (R03940, EC 2.1.2.9). Catalysed by methionyl-tRNA formyltransferase: fmt (P3F56_08615).
- L-Phenylalanine => L-Phenylalanyl-tRNA(Phe). ATP + L-Phenylalanine + tRNA(Phe) <=> AMP + Diphosphate + L-Phenylalanyl-tRNA(Phe) (R03660, EC 6.1.1.20). Catalysed by phenylalanyl-tRNA synthetase alpha chain: pheS (P3F56_05845); phenylalanyl-tRNA synthetase beta chain: pheT (P3F56_06900).
- L-Proline => L-Prolyl-tRNA(Pro). ATP + L-Proline + tRNA(Pro) <=> AMP + Diphosphate + L-Prolyl-tRNA(Pro) (R03661, EC 6.1.1.15). Catalysed by prolyl-tRNA synthetase: proS (P3F56_05470).
- L-Serine => L-Seryl-tRNA(Ser). ATP + L-Serine + tRNA(Ser) <=> AMP + Diphosphate + L-Seryl-tRNA(Ser) (R03662, EC 6.1.1.11). Catalysed by seryl-tRNA synthetase: serS (P3F56_02805).
- L-Threonine => L-Threonyl-tRNA(Thr). ATP + L-Threonine + tRNA(Thr) <=> AMP + Diphosphate + L-Threonyl-tRNA(Thr) (R03663, EC 6.1.1.3). Catalysed by threonyl-tRNA synthetase: thrS (P3F56_01040).
- L-Tryptophan => L-Tryptophanyl-tRNA(Trp). ATP + L-Tryptophan + tRNA(Trp) <=> AMP + Diphosphate + L-Tryptophanyl-tRNA(Trp) (R03664, EC 6.1.1.2). Catalysed by tryptophanyl-tRNA synthetase: trpS (P3F56_00835).
- L-Aspartate => L-Aspartyl-tRNA(Asp). tRNA(Asp) + L-Aspartate + ATP <=> L-Aspartyl-tRNA(Asp) + Diphosphate + AMP (R05577, EC 6.1.1.12). Catalysed by aspartyl-tRNA synthetase: aspS (P3F56_00600).
- L-Glutamate => L-Glutamyl-tRNA(Glu). tRNA(Glu) + L-Glutamate + ATP <=> L-Glutamyl-tRNA(Glu) + Diphosphate + AMP (R05578, EC 6.1.1.17). Catalysed by glutamyl-tRNA synthetase: gltX (P3F56_04005).
- L-Serine => L-Seryl-tRNA(Sec). ATP + L-Serine + tRNA(Sec) <=> AMP + Diphosphate + L-Seryl-tRNA(Sec) (R08218, EC 6.1.1.11). Catalysed by seryl-tRNA synthetase: serS.

Other genes on the map
- P3F56_00690: tRNA-Asn [K14220]
- P3F56_08405: tRNA-Cys [K14222]

The pathway described above: Aminoacyl-tRNA biosynthesis - Cyanobacterium endosymbiont of Epithemia clementina
KEGG pathway ceec00970
Class: Genetic Information Processing > Translation
